One subsystem of Path2Models BMID000000141167, a genome-scale metabolic model of Thermobifida fusca (strain YX): 3 reactions and 6 genes.
The model assigns no subsystems; reactions are grouped by the KEGG pathway of their KEGG reaction, so a group may be only a fragment of its pathway. Arrows are two-way because the pipeline did not curate directions.

1. Acetyl-CoA:acetyl-CoA C-acetyltransferase, EC 2.3.1.16, 2.3.1.9
   CoA + acetoacetyl-CoA(4-) <-> 2 acetyl-CoA(4-)  (intracellular)
   Genes: TFU_RS01260 [Tfu_0253] or TFU_RS02175 [Tfu_0436] or TFU_RS07525 [Tfu_1520] or TFU_RS11895 [Tfu_2394]

2. (S)-3-hydroxy-3-methylglutaryl-CoA acetoacetate-lyase (acetyl-CoA-forming), EC 4.1.3.4
   acetoacetate + acetyl-CoA(4-) <-> (3S)-3-hydroxy-3-methylglutaryl-CoA(5-)  (intracellular)

3. (R)-3-Hydroxybutanoate:NAD+ oxidoreductase, EC 1.1.1.30
   (R)-3-hydroxybutanoate + NAD(+) <-> H(+) + NADH(2-) + acetoacetate  (intracellular)
   Genes: TFU_RS00395 [Tfu_0081] or MetaCyc_GI42_85_MONOMER

Genes: TFU_RS01260, TFU_RS02175, TFU_RS07525, TFU_RS11895, TFU_RS00395, MetaCyc_GI42_85_MONOMER

Subsystem: Synthesis and degradation of ketone bodies